A KEGG organism pathway
Organism: Prochlorococcus marinus MIT 9211 (Prokaryotes > Bacteria > Cyanobacteriota > Prochlorococcus)
Genes are placed on KEGG's reference pathway by orthology. The organism may not use every step.

Reactions:
- L-Asparagine => L-Aspartate. L-Asparagine + H2O <=> L-Aspartate + Ammonia (R00485, EC 3.5.1.1). Catalysed by L-asparaginase: ansA (P9211_09461).
- Dhurrin => (S)-4-Hydroxymandelonitrile. Dhurrin + H2O <=> (S)-4-Hydroxymandelonitrile + beta-D-Glucose (R10035, EC 3.2.1.21). Catalysed by beta-glucosidase: P9211_01281.
- Glycine <=> L-Serine. 5,10-Methylenetetrahydrofolate + Glycine + H2O <=> Tetrahydrofolate + L-Serine (R00945, EC 2.1.2.1). Catalysed by glycine hydroxymethyltransferase: glyA (P9211_02841).
- Prunasin => Mandelonitrile. Prunasin + H2O <=> Mandelonitrile + D-Glucose (R02558, EC 3.2.1.21). Catalysed by beta-glucosidase: P9211_01281.
- Amygdalin => Prunasin. Prunasin + D-Glucose <=> Amygdalin + H2O (R02985, EC 3.2.1.21). Catalysed by beta-glucosidase: P9211_01281.
- Lotaustralin => (2R)-2-Hydroxy-2-methylbutanenitrile. Lotaustralin + H2O <=> (2R)-2-Hydroxy-2-methylbutanenitrile + beta-D-Glucose (R10039, EC 3.2.1.21). Catalysed by beta-glucosidase: P9211_01281.
- Linamarin => Acetone cyanohydrin. Linamarin + H2O <=> Acetone cyanohydrin + beta-D-Glucose (R10040, EC 3.2.1.21). Catalysed by beta-glucosidase: P9211_01281.

The pathway described above: Cyanoamino acid metabolism - Prochlorococcus marinus MIT 9211
KEGG pathway pmj00460
Class: Metabolism > Metabolism of other amino acids
